Glycerophospholipid metabolism in Propionibacterium jensenii DSM 20535
Subsystem of AGORA 1.03 Propionibacterium jensenii DSM 20535, a genome-scale metabolic model of Propionibacterium jensenii DSM 20535. It holds 131 reactions and 25 genes.

1. 1-tetradecanoyl-sn-glycerol 3-phosphate O-acyltransferase (n-C12:0), EC 2.3.1.51
   1-acyl-sn-glycerol 3-phosphate(2-) + Dodecanoyl-ACP (n-C12:0ACP) → acyl carrier protein + 1,2-didodecanoyl-sn-glycerol 3-phosphate  (cytosol)
   Genes: g.207245.CDS.2736 or g.207245.CDS.1121 or g.207245.CDS.2679 or g.207245.CDS.1210

2. 2-methylbutanoyl-CoA[acyl-carrier-protein] transferase
   2-methylbutanoyl-CoA(4-) + acyl carrier protein ⇌ 2-methylbutanoyl-ACP,2-methylbutyryl-ACP + CoA  (cytosol)
   Genes: g.207245.CDS.1338

3. 14-methyl-hexa-decanoyl-ACP[acyl-carrier-protein] transferase
   14-methyl-hexa-decanoyl-ACP + CoA ⇌ acyl carrier protein + fa12coa,Anteiso-C17:0 CoA Anteisoheptadecanoyl-CoA  (cytosol)
   Genes: g.207245.CDS.1338

4. 12-methyl-tetra-decanoyl-ACP[acyl-carrier-protein] transferase
   12-methyl-tetra-decanoyl-ACP + CoA ⇌ acyl carrier protein + fa4coa,Anteiso-C15:0 CoA Anteisopentadecanoyl-CoA  (cytosol)
   Genes: g.207245.CDS.1338

5. 2-methylpropionyl-CoA[acyl-carrier-protein] transferase
   acyl carrier protein + isobutyryl-CoA(4-) ⇌ 2-methylpropionyl-ACP,isobutyryl-ACP + CoA  (cytosol)
   Genes: g.207245.CDS.1338

6. 14-methyl-pentadecanoyl-ACP[acyl-carrier-protein] transferase
   14-methyl-pentadecanoyl-ACP + CoA ⇌ acyl carrier protein + fa6coa,Iso-C16:0 CoA Isohexadecanoyl-CoA  (cytosol)
   Genes: g.207245.CDS.1338

7. 15-methyl-hexa-decanoyl-ACP[acyl-carrier-protein] transferase
   15-methyl-hexa-decanoyl-ACP + CoA ⇌ acyl carrier protein + fa11coa, Iso-C17:0 CoA Isoheptadecanoyl-CoA  (cytosol)
   Genes: g.207245.CDS.1338

8. 13-methyl-tetra-decanoyl-ACP[acyl-carrier-protein] transferase
   13-methyl-tetra-decanoyl-ACP + CoA ⇌ acyl carrier protein + fa3coa,Iso-C15:0 CoA Isopentadecanoyl-CoA  (cytosol)
   Genes: g.207245.CDS.1338

9. 12-methyl-tridecanoyl-ACP[acyl-carrier-protein] transferase
   12-methyl-tridecanoyl-ACP + CoA ⇌ acyl carrier protein + fa1coa,Iso-C14:0 CoA Isotetradecanoyl-CoA  (cytosol)
   Genes: g.207245.CDS.1338

10. 3-methylbutanoyl-CoA[acyl-carrier-protein] transferase
   acyl carrier protein + Isovaleryl-CoA ⇌ 3-methylbutanoyl-ACP,isovaleryl-ACP + CoA  (cytosol)
   Genes: g.207245.CDS.1338

11. hexadecanoyl-ACP[acyl-carrier-protein] transferase
   CoA + Palmitoyl-ACP (n-C16:0ACP) ⇌ acyl carrier protein + Palmitoyl-CoA (n-C16:0CoA)  (cytosol)
   Genes: g.207245.CDS.1338

12. stearyl-ACP[acyl-carrier-protein] transferase
   CoA + Octadecanoyl-ACP (n-C18:0ACP) ⇌ acyl carrier protein + Stearoyl-CoA (n-C18:0CoA)  (cytosol)
   Genes: g.207245.CDS.1338

13. tetradecanoyl-ACP[acyl-carrier-protein] transferase
   CoA + Myristoyl-ACP (n-C14:0ACP) ⇌ acyl carrier protein + Tetradecanoyl-CoA (n-C14:0CoA)  (cytosol)
   Genes: g.207245.CDS.1338

14. myristoyl-1-acylglycerol-3-phosphate O-acyltransferase
   1-tetradecanoyl-sn-glycerol 3-phosphate + Tetradecanoyl-CoA (n-C14:0CoA) → CoA + 1,2-ditetradecanoyl-sn-glycerol 3-phosphate  (cytosol)
   Genes: g.207245.CDS.2736 or g.207245.CDS.2679 or g.207245.CDS.1210 or g.207245.CDS.1121

15. CDP-diacylglycerol synthetase (n-C14:0), EC 2.7.7.41
   CTP + H+ + 1,2-ditetradecanoyl-sn-glycerol 3-phosphate → CDP-1,2-ditetradecanoylglycerol + Diphosphate  (cytosol)
   Genes: g.207245.CDS.876

16. Phosphatidylglycerol synthase (n-C14:0)
   CDP-1,2-ditetradecanoylglycerol + Glycerol 3-phosphate → CMP + H+ + Phosphatidylglycerophosphate (ditetradecanoyl, n-C14:0)  (cytosol)
   Genes: g.207245.CDS.1299 or g.207245.CDS.31

17. stearoyl-1-acylglycerol-3-phosphate O-acyltransferase
   1-octadecanoyl-sn-glycerol 3-phosphate + Stearoyl-CoA (n-C18:0CoA) → CoA + 1,2-dioctadecanoyl-sn-glycerol 3-phosphate  (cytosol)
   Genes: g.207245.CDS.1121 or g.207245.CDS.2679 or g.207245.CDS.1210 or g.207245.CDS.2736

18. CDP-diacylglycerol synthetase (n-C18:0), EC 2.7.7.41
   CTP + H+ + 1,2-dioctadecanoyl-sn-glycerol 3-phosphate → CDP-1,2-dioctadecanoylglycerol + Diphosphate  (cytosol)
   Genes: g.207245.CDS.876

19. Phosphatidylglycerol synthase (n-C18:0), EC 2.7.8.5
   CDP-1,2-dioctadecanoylglycerol + Glycerol 3-phosphate → CMP + H+ + Phosphatidylglycerophosphate (dioctadecanoyl, n-C18:0)  (cytosol)
   Genes: g.207245.CDS.1299 or g.207245.CDS.31

20. phosphatidylglycerol phosphate phosphatase (n-C18:0), EC 3.1.3.27
   H2O + Phosphatidylglycerophosphate (dioctadecanoyl, n-C18:0) → Phosphatidylglycerol (dioctadecanoyl, n-C18:0) + phosphate  (cytosol)
   Genes: unknown gene

21. stearoyl-cardiolipin synthase
   2 Phosphatidylglycerol (dioctadecanoyl, n-C18:0) ⇌ cardiolipin (tetraoctadecanoyl, n-C18:0) + Glycerol  (cytosol)
   Genes: g.207245.CDS.1145 or g.207245.CDS.2388

22. myristoyl-cardiolipin synthase
   2 Phosphatidylglycerol (ditetradecanoyl, n-C14:0) ⇌ cardiolipin (tetratetradecanoyl, n-C14:0) + Glycerol  (cytosol)
   Genes: g.207245.CDS.1145 or g.207245.CDS.2388

23. palmitoyl-cardiolipin synthase
   2 Phosphatidylglycerol (dihexadecanoyl, n-C16:0) ⇌ cardiolipin (tetrahexadecanoyl, n-C16:0) + Glycerol  (cytosol)
   Genes: g.207245.CDS.2388 or g.207245.CDS.1145

24. anteisopentadecanoyl-cardiolipin synthase
   2 Phosphatidylglycerol (12-methyl-tetradecanoyl, anteiso-C15) ⇌ cardiolipin (12-methyl-tetradecanoyl, anteiso-C15) + Glycerol  (cytosol)
   Genes: g.207245.CDS.1145 or g.207245.CDS.2388

25. anteisoheptadecanoyl-cardiolipin synthase
   2 Phosphatidylglycerol (14-methyl-hexadecanoyl, anteiso-C17) ⇌ cardiolipin (14-methyl-hexadecanoyl, anteiso-C17) + Glycerol  (cytosol)
   Genes: g.207245.CDS.2388 or g.207245.CDS.1145

26. isotetradecanoyl-cardiolipin synthase
   2 Phosphatidylglycerol (12-methyltridecanoyl, iso-C14) ⇌ cardiolipin (12-methyl-tridecanoyl, iso-C14) + Glycerol  (cytosol)
   Genes: g.207245.CDS.1145 or g.207245.CDS.2388

27. isopentadecanoyl-cardiolipin synthase
   2 Phosphatidylglycerol (13-methyltetradecanoyl, iso-C15) ⇌ cardiolipin (13-methyl-tetradecanoyl, iso-C15) + Glycerol  (cytosol)
   Genes: g.207245.CDS.2388 or g.207245.CDS.1145

28. isohexadecanoyl-cardiolipin synthase
   2 Phosphatidylglycerol (14-methylpentadecanoyl, iso-C16) ⇌ cardiolipin (14-methyl-pentadecanoyl, iso-C16) + Glycerol  (cytosol)
   Genes: g.207245.CDS.1145 or g.207245.CDS.2388

29. isoheptadecanoyl-cardiolipin synthase
   2 Phosphatidylglycerol (15-methyl-hexadecanoyl, iso-C17) ⇌ cardiolipin (15-methyl-hexadecanoyl, iso-C17) + Glycerol  (cytosol)
   Genes: g.207245.CDS.1145 or g.207245.CDS.2388

30. Glycerol Kinase, EC 2.7.1.30
   ATP + Glycerol → ADP + Glycerol 3-phosphate + H+  (cytosol)
   Genes: g.207245.CDS.1651

31. glycerol-3-phosphate acyltransferase (C18:0), EC 2.3.1.15
   Glycerol 3-phosphate + Octadecanoyl-ACP (n-C18:0ACP) → 1-octadecanoyl-sn-glycerol 3-phosphate + acyl carrier protein  (cytosol)

32. 1-octadecanoyl-sn-glycerol 3-phosphate O-acyltransferase (n-C18:0), EC 2.3.1.51
   1-octadecanoyl-sn-glycerol 3-phosphate + Octadecanoyl-ACP (n-C18:0ACP) → acyl carrier protein + 1,2-dioctadecanoyl-sn-glycerol 3-phosphate  (cytosol)
   Genes: g.207245.CDS.2736 or g.207245.CDS.1121 or g.207245.CDS.1210 or g.207245.CDS.2679

33. Lysophospholipase L1 (2-acylglycerophosphotidate, n-C18:0)
   1-octadecanoyl-sn-glycerol 3-phosphate + H2O → Glycerol 3-phosphate + H+ + octadecanoate (n-C18:0)  (cytosol)
   Genes: g.207245.CDS.1760 or g.207245.CDS.1974 or g.207245.CDS.2045

34. anteisoheptadecanoyl-glycerol-3-phosphate O-acyltransferase
   fa12coa,Anteiso-C17:0 CoA Anteisoheptadecanoyl-CoA + Glycerol 3-phosphate → 1-anteisoheptadecanoyl-sn-glycerol 3-phosphate (14-methyl-hexadecanoyl, anteiso-C17) + CoA  (cytosol)
   Genes: unknown gene

35. anteisoheptadecanoyl-1-acylglycerol-3-phosphate O-acyltransferase
   1-anteisoheptadecanoyl-sn-glycerol 3-phosphate (14-methyl-hexadecanoyl, anteiso-C17) + fa12coa,Anteiso-C17:0 CoA Anteisoheptadecanoyl-CoA → CoA + 1,2-dianteisoheptadecanoyl-sn-glycerol 3-phosphate (14-methyl-hexadecanoyl, anteiso-C17)  (cytosol)
   Genes: g.207245.CDS.2736 or g.207245.CDS.1210 or g.207245.CDS.2679 or g.207245.CDS.1121

36. anteisoheptadecanoyl-phosphatidate cytidylyltransferase
   CTP + H+ + 1,2-dianteisoheptadecanoyl-sn-glycerol 3-phosphate (14-methyl-hexadecanoyl, anteiso-C17) → CDP-1,2-dianteisoheptadecanoylglycerol (14-methyl-hexadecanoyl, anteiso-C17) + Diphosphate  (cytosol)
   Genes: g.207245.CDS.876

37. anteisoheptadecanoyl-CDPdiacylglycerolsn-glycerol-3-phosphate 3-phosphatidyltransferase
   CDP-1,2-dianteisoheptadecanoylglycerol (14-methyl-hexadecanoyl, anteiso-C17) + Glycerol 3-phosphate → CMP + H+ + Phosphatidylglycerophosphate (14-methyl-hexadecanoyl, anteiso-C17)  (cytosol)
   Genes: g.207245.CDS.31 or g.207245.CDS.1299

38. anteisoheptadecanoyl-Phosphatidylglycerophosphate phosphohydrolase
   H2O + Phosphatidylglycerophosphate (14-methyl-hexadecanoyl, anteiso-C17) → Phosphatidylglycerol (14-methyl-hexadecanoyl, anteiso-C17) + phosphate  (cytosol)
   Genes: unknown gene

39. anteisoheptadecanoyl-CDPdiacylglycerol-serine O-phosphatidyltransferase
   CDP-1,2-dianteisoheptadecanoylglycerol (14-methyl-hexadecanoyl, anteiso-C17) + L-serine → CMP + H+ + Phosphatidylserine (14-methyl-hexadecanoyl, anteiso-C17)  (cytosol)
   Genes: unknown gene

40. anteisoheptadecanoyl-phosphatidylserine decarboxylase
   H+ + Phosphatidylserine (14-methyl-hexadecanoyl, anteiso-C17) → CO2 + Phosphatidylethanolamine (14-methyl-hexadecanoyl, anteiso-C17)  (cytosol)
   Genes: unknown gene

41. isoheptadecanoyl-glycerol-3-phosphate O-acyltransferase
   Glycerol 3-phosphate + fa11coa, Iso-C17:0 CoA Isoheptadecanoyl-CoA → 1-isoheptadecanoyl-sn-glycerol 3-phosphate (15-methyl-hexadecanoyl, iso-C17) + CoA  (cytosol)
   Genes: unknown gene

42. isoheptadecanoyl-1-acylglycerol-3-phosphate O-acyltransferase
   1-isoheptadecanoyl-sn-glycerol 3-phosphate (15-methyl-hexadecanoyl, iso-C17) + fa11coa, Iso-C17:0 CoA Isoheptadecanoyl-CoA → CoA + 1,2-diisoheptadecanoyl-sn-glycerol 3-phosphate (15-methyl-hexadecanoyl, iso-C17)  (cytosol)
   Genes: g.207245.CDS.2679 or g.207245.CDS.1210 or g.207245.CDS.1121 or g.207245.CDS.2736

43. isoheptadecanoyl-phosphatidate cytidylyltransferase
   CTP + H+ + 1,2-diisoheptadecanoyl-sn-glycerol 3-phosphate (15-methyl-hexadecanoyl, iso-C17) → CDP-1,2-diisoheptadecanoylglycerol (15-methyl-hexadecanoyl, iso-C17) + Diphosphate  (cytosol)
   Genes: g.207245.CDS.876

44. isoheptadecanoyl-CDPdiacylglycerolsn-glycerol-3-phosphate 3-phosphatidyltransferase
   CDP-1,2-diisoheptadecanoylglycerol (15-methyl-hexadecanoyl, iso-C17) + Glycerol 3-phosphate → CMP + H+ + Phosphatidylglycerophosphate (15-methyl-hexadecanoyl, iso-C17)  (cytosol)
   Genes: g.207245.CDS.31 or g.207245.CDS.1299

45. isoheptadecanoyl-Phosphatidylglycerophosphate phosphohydrolase
   H2O + Phosphatidylglycerophosphate (15-methyl-hexadecanoyl, iso-C17) → Phosphatidylglycerol (15-methyl-hexadecanoyl, iso-C17) + phosphate  (cytosol)
   Genes: unknown gene

46. isoheptadecanoyl-CDPdiacylglycerol-serine O-phosphatidyltransferase
   CDP-1,2-diisoheptadecanoylglycerol (15-methyl-hexadecanoyl, iso-C17) + L-serine → CMP + H+ + Phosphatidylserine (15-methyl-hexadecanoyl, iso-C17)  (cytosol)
   Genes: unknown gene

47. isoheptadecanoyl-phosphatidylserine decarboxylase
   H+ + Phosphatidylserine (15-methyl-hexadecanoyl, iso-C17) → CO2 + Phosphatidylethanolamine (15-methyl-hexadecanoyl, iso-C17)  (cytosol)
   Genes: unknown gene

48. Glycerol-3-Phosphate Dehydrogenase (NAD), EC 1.1.1.8, 1.1.1.94
   Glycerol 3-phosphate + NAD+ ⇌ Dihydroxyacetone phosphate + H+ + NADH  (cytosol)
   Genes: (g.207245.CDS.1783 or g.207245.CDS.512) or (g.207245.CDS.1783 or g.207245.CDS.512)

49. glycerol-3-phosphate dehydrogenase (NADP), EC 1.1.1.94
   Glycerol 3-phosphate + NADP+ ⇌ Dihydroxyacetone phosphate + H+ + NADPH  (cytosol)
   Genes: (g.207245.CDS.512 or g.207245.CDS.1783) or (g.207245.CDS.512 or g.207245.CDS.1783)

50. glycerol-3-phosphate dehydrogenase (ubiquinone-8)
   Glycerol 3-phosphate + Ubiquinone-8 → Dihydroxyacetone phosphate + Ubiquinol-8  (cytosol)
   Genes: g.207245.CDS.1197 and g.207245.CDS.1812

51. glycerol-3-phosphate dehydrogenase (menaquinone-8)
   Glycerol 3-phosphate + Menaquinone 8 → Dihydroxyacetone phosphate + Menaquinol 8  (cytosol)
   Genes: g.207245.CDS.1197 and g.207245.CDS.1812

52. glycerol-3-phosphate dehydrogenase (demethylmenaquinone-8), EC 1.1.99.5
   2-Demethylmenaquinone 8 + Glycerol 3-phosphate → 2-Demethylmenaquinol 8 + Dihydroxyacetone phosphate  (cytosol)
   Genes: g.207245.CDS.1197 and g.207245.CDS.1812

53. glycerol 3 phosphate dehydrogenase FAD irreversible
   FAD + Glycerol 3-phosphate → Dihydroxyacetone phosphate + FADH2  (cytosol)
   Genes: g.207245.CDS.1812 or g.207245.CDS.1197

54. Phosphatidylglycerol synthase (n-C12:0), EC 2.7.8.5
   CDP-1,2-didodecanoylglycerol + Glycerol 3-phosphate → CMP + H+ + Phosphatidylglycerophosphate (didodecanoyl, n-C12:0)  (cytosol)
   Genes: g.207245.CDS.1299 or g.207245.CDS.31

55. Phosphatidylglycerol synthase (n-C14:1)
   CDP-1,2-ditetradec-7-enoylglycerol + Glycerol 3-phosphate → CMP + H+ + Phosphatidylglycerophosphate (ditetradec-7-enoyl, n-C14:1)  (cytosol)
   Genes: g.207245.CDS.31 or g.207245.CDS.1299

56. Phosphatidylglycerol synthase (n-C16:0), EC 2.7.8.5
   CDP-1,2-dihexadecanoylglycerol + Glycerol 3-phosphate → CMP + H+ + Phosphatidylglycerophosphate (dihexadecanoyl, n-C16:0)  (cytosol)
   Genes: g.207245.CDS.1299 or g.207245.CDS.31

57. Phosphatidylglycerol synthase (n-C16:1), EC 2.7.8.5
   CDP-1,2-dihexadec-9-enoylglycerol + Glycerol 3-phosphate → CMP + H+ + Phosphatidylglycerophosphate (dihexadec-9-enoyl, n-C16:1)  (cytosol)
   Genes: g.207245.CDS.31 or g.207245.CDS.1299

58. Phosphatidylglycerol synthase (n-C18:1), EC 2.7.8.5
   CDP-1,2-dioctadec-11-enoylglycerol + Glycerol 3-phosphate → CMP + H+ + Phosphatidylglycerophosphate (dioctadec-11-enoyl, n-C18:1)  (cytosol)
   Genes: g.207245.CDS.31 or g.207245.CDS.1299

59. anteisopentadecanoyl-CDPdiacylglycerolsn-glycerol-3-phosphate 3-phosphatidyltransferase
   CDP-1,2-dianteisopentadecanoylglycerol (12-methyl-tetradecanoyl, anteiso-C15) + Glycerol 3-phosphate → CMP + H+ + Phosphatidylglycerophosphate (12-methyl-tetradecanoyl, anteiso-C15)  (cytosol)
   Genes: g.207245.CDS.1299 or g.207245.CDS.31

60. isotetradecanoyl-CDPdiacylglycerolsn-glycerol-3-phosphate 3-phosphatidyltransferase
   CDP-1,2-diisotetradecanoylglycerol (12-methyl-tridecanoyl, iso-C14) + Glycerol 3-phosphate → CMP + H+ + Phosphatidylglycerophosphate (12-methyltridecanoyl, iso-C14)  (cytosol)
   Genes: g.207245.CDS.1299 or g.207245.CDS.31

61. isopentadecanoyl-CDPdiacylglycerolsn-glycerol-3-phosphate 3-phosphatidyltransferase
   CDP-1,2-diisopentadecanoylglycerol (13-methyl-tetradecanoyl, iso-C15) + Glycerol 3-phosphate → CMP + H+ + Phosphatidylglycerophosphate (13-methyltetradecanoyl, iso-C15)  (cytosol)
   Genes: g.207245.CDS.1299 or g.207245.CDS.31

62. isohexadecanoyl-CDPdiacylglycerolsn-glycerol-3-phosphate 3-phosphatidyltransferase
   CDP-1,2-diisohexadecanoylglycerol (14-methyl-pentadecanoyl, iso-C16) + Glycerol 3-phosphate → CMP + H+ + Phosphatidylglycerophosphate (14-methylpentadecanoyl, iso-C16)  (cytosol)
   Genes: g.207245.CDS.31 or g.207245.CDS.1299

63. Phosphatidylserine syntase (n-C18:0), EC 2.7.8.8
   CDP-1,2-dioctadecanoylglycerol + L-serine → CMP + H+ + phosphatidylserine (dioctadecanoyl, n-C18:0)  (cytosol)
   Genes: unknown gene

64. Phosphatidylserine decarboxylase (n-C18:0), EC 4.1.1.65
   H+ + phosphatidylserine (dioctadecanoyl, n-C18:0) → CO2 + phosphatidylethanolamine (dioctadecanoyl, n-C18:0)  (cytosol)
   Genes: unknown gene

65. palmitoyl-1-acylglycerol-3-phosphate O-acyltransferase
   1-hexadecanoyl-sn-glycerol 3-phosphate + Palmitoyl-CoA (n-C16:0CoA) → CoA + 1,2-dihexadecanoyl-sn-glycerol 3-phosphate  (cytosol)
   Genes: g.207245.CDS.1121 or g.207245.CDS.2679 or g.207245.CDS.1210 or g.207245.CDS.2736

66. CDP-diacylglycerol synthetase (n-C16:0), EC 2.7.7.41
   CTP + H+ + 1,2-dihexadecanoyl-sn-glycerol 3-phosphate → CDP-1,2-dihexadecanoylglycerol + Diphosphate  (cytosol)
   Genes: g.207245.CDS.876

67. isotetradecanoyl-1-acylglycerol-3-phosphate O-acyltransferase
   1-isotetradecanoyl-sn-glycerol 3-phosphate (12-methyl-tridecanoyl, iso-C14) + fa1coa,Iso-C14:0 CoA Isotetradecanoyl-CoA → CoA + H+ + 1,2-diisotetradecanoyl-sn-glycerol 3-phosphate (12-methyl-tridecanoyl, iso-C14)  (cytosol)
   Genes: g.207245.CDS.1210 or g.207245.CDS.2679 or g.207245.CDS.1121 or g.207245.CDS.2736

68. isotetradecanoyl-phosphatidate cytidylyltransferase
   CTP + H+ + 1,2-diisotetradecanoyl-sn-glycerol 3-phosphate (12-methyl-tridecanoyl, iso-C14) → CDP-1,2-diisotetradecanoylglycerol (12-methyl-tridecanoyl, iso-C14) + Diphosphate  (cytosol)
   Genes: g.207245.CDS.876

69. isopentadecanoyl-1-acylglycerol-3-phosphate O-acyltransferase
   1-isopentadecanoyl-sn-glycerol 3-phosphate (13-methyl-tetradecanoyl, iso-C15) + fa3coa,Iso-C15:0 CoA Isopentadecanoyl-CoA → CoA + H+ + 1,2-diisopentadecanoyl-sn-glycerol 3-phosphate (13-methyl-tetradecanoyl, iso-C15)  (cytosol)
   Genes: g.207245.CDS.1121 or g.207245.CDS.1210 or g.207245.CDS.2679 or g.207245.CDS.2736

70. isopentadecanoyl-phosphatidate cytidylyltransferase
   CTP + H+ + 1,2-diisopentadecanoyl-sn-glycerol 3-phosphate (13-methyl-tetradecanoyl, iso-C15) → CDP-1,2-diisopentadecanoylglycerol (13-methyl-tetradecanoyl, iso-C15) + Diphosphate  (cytosol)
   Genes: g.207245.CDS.876

71. isohexadecanoyl-1-acylglycerol-3-phosphate O-acyltransferase
   1-isohexadecanoyl-sn-glycerol 3-phosphate (14-methyl-pentadecanoyl, iso-C16) + fa6coa,Iso-C16:0 CoA Isohexadecanoyl-CoA → CoA + H+ + 1,2-diisohexadecanoyl-sn-glycerol 3-phosphate (14-methyl-pentadecanoyl, iso-C16)  (cytosol)
   Genes: g.207245.CDS.1210 or g.207245.CDS.2679 or g.207245.CDS.1121 or g.207245.CDS.2736

72. isohexadecanoyl-phosphatidate cytidylyltransferase
   CTP + H+ + 1,2-diisohexadecanoyl-sn-glycerol 3-phosphate (14-methyl-pentadecanoyl, iso-C16) → CDP-1,2-diisohexadecanoylglycerol (14-methyl-pentadecanoyl, iso-C16) + Diphosphate  (cytosol)
   Genes: g.207245.CDS.876

73. anteisopentadecanoyl-1-acylglycerol-3-phosphate O-acyltransferase
   1-anteisopentadecanoyl-sn-glycerol 3-phosphate (12-methyl-tetradecanoyl, anteiso-C15) + fa4coa,Anteiso-C15:0 CoA Anteisopentadecanoyl-CoA → CoA + H+ + 1,2-dianteisopentadecanoyl-sn-glycerol 3-phosphate (12-methyl-tetradecanoyl, anteiso-C15)  (cytosol)
   Genes: g.207245.CDS.2679 or g.207245.CDS.1210 or g.207245.CDS.1121 or g.207245.CDS.2736

74. anteisopentadecanoyl-phosphatidate cytidylyltransferase
   CTP + H+ + 1,2-dianteisopentadecanoyl-sn-glycerol 3-phosphate (12-methyl-tetradecanoyl, anteiso-C15) → CDP-1,2-dianteisopentadecanoylglycerol (12-methyl-tetradecanoyl, anteiso-C15) + Diphosphate  (cytosol)
   Genes: g.207245.CDS.876

75. CDP-diacylglycerol synthetase (n-C12:0), EC 2.7.7.41
   CTP + H+ + 1,2-didodecanoyl-sn-glycerol 3-phosphate → CDP-1,2-didodecanoylglycerol + Diphosphate  (cytosol)
   Genes: g.207245.CDS.876

76. 1-tetradecanoyl-sn-glycerol 3-phosphate O-acyltransferase (n-C14:0), EC 2.3.1.51
   1-tetradecanoyl-sn-glycerol 3-phosphate + Myristoyl-ACP (n-C14:0ACP) → acyl carrier protein + 1,2-ditetradecanoyl-sn-glycerol 3-phosphate  (cytosol)
   Genes: g.207245.CDS.2679 or g.207245.CDS.1210 or g.207245.CDS.1121 or g.207245.CDS.2736

77. 1-tetradec-7-enoyl-sn-glycerol 3-phosphate O-acyltransferase (n-C14:1), EC 2.3.1.51
   1-tetradec-7-enoyl-sn-glycerol 3-phosphate + cis-tetradec-7-enoyl-[acyl-carrier protein] (n-C14:1) → acyl carrier protein + 1,2-ditetradec-7-enoyl-sn-glycerol 3-phosphate  (cytosol)
   Genes: g.207245.CDS.2736 or g.207245.CDS.1121 or g.207245.CDS.2679 or g.207245.CDS.1210

78. CDP-diacylglycerol synthetase (n-C14:1), EC 2.7.7.41
   CTP + H+ + 1,2-ditetradec-7-enoyl-sn-glycerol 3-phosphate → CDP-1,2-ditetradec-7-enoylglycerol + Diphosphate  (cytosol)
   Genes: g.207245.CDS.876

79. 1-hexadecanoyl-sn-glycerol 3-phosphate O-acyltransferase (n-C16:0), EC 2.3.1.51
   1-hexadecanoyl-sn-glycerol 3-phosphate + Palmitoyl-ACP (n-C16:0ACP) → acyl carrier protein + 1,2-dihexadecanoyl-sn-glycerol 3-phosphate  (cytosol)
   Genes: g.207245.CDS.2736 or g.207245.CDS.1121 or g.207245.CDS.2679 or g.207245.CDS.1210

80. 1-hexadec-7-enoyl-sn-glycerol 3-phosphate O-acyltransferase (n-C16:1), EC 2.3.1.51
   1-hexadec-9-enoyl-sn-glycerol 3-phosphate + cis-hexadec-9-enoyl-[acyl-carrier protein] (n-C16:1) → acyl carrier protein + 1,2-dihexadec-9-enoyl-sn-glycerol 3-phosphate  (cytosol)
   Genes: g.207245.CDS.2736 or g.207245.CDS.1210 or g.207245.CDS.2679 or g.207245.CDS.1121

81. CDP-diacylglycerol synthetase (n-C16:1), EC 2.7.7.41
   CTP + H+ + 1,2-dihexadec-9-enoyl-sn-glycerol 3-phosphate → CDP-1,2-dihexadec-9-enoylglycerol + Diphosphate  (cytosol)
   Genes: g.207245.CDS.876

82. 1-octadec-7-enoyl-sn-glycerol 3-phosphate O-acyltransferase (n-C18:1), EC 2.3.1.51
   1-octadec-11-enoyl-sn-glycerol 3-phosphate + cis-octadec-11-enoyl-[acyl-carrier protein] (n-C18:1) → acyl carrier protein + 1,2-dioctadec-11-enoyl-sn-glycerol 3-phosphate  (cytosol)
   Genes: g.207245.CDS.2679 or g.207245.CDS.1210 or g.207245.CDS.1121 or g.207245.CDS.2736

83. CDP-diacylglycerol synthetase (n-C18:1), EC 2.7.7.41
   CTP + H+ + 1,2-dioctadec-11-enoyl-sn-glycerol 3-phosphate → CDP-1,2-dioctadec-11-enoylglycerol + Diphosphate  (cytosol)
   Genes: g.207245.CDS.876

84. apolipoprotein N acyl transferase
   Acetyl-CoA + H2O + 2,3,4,5-Tetrahydrodipicolinate ⇌ N Acetyl L 2 amino 6 oxopimelate + CoA  (cytosol)
   Genes: g.207245.CDS.2590

85. dihydroxyacetone kinase, EC 2.7.1.29
   ATP + glycerone → ADP + Dihydroxyacetone phosphate + H+  (cytosol)
   Genes: g.207245.CDS.1468

86. Glycerophosphodiester Phosphodiesterase (Glycerophosphocholine), EC 3.1.4.2, 3.1.4.46
   sn-Glycero-3-phosphocholine + H2O → Choline + Glycerol 3-phosphate + H+  (cytosol)
   Genes: g.207245.CDS.2150 or g.207245.CDS.701 or g.207245.CDS.729

87. Choline Kinase, EC 2.7.1.32
   ATP + Choline → ADP + choline phosphate(1-) + H+  (cytosol)
   Genes: g.207245.CDS.376

88. Lysophospholipase L1 (2-acylglycerophosphotidate, n-C12:0)
   1-acyl-sn-glycerol 3-phosphate(2-) + H2O → laurate + Glycerol 3-phosphate + H+  (cytosol)
   Genes: g.207245.CDS.1974 or g.207245.CDS.1760 or g.207245.CDS.2045

89. Lysophospholipase L1 (2-acylglycerophosphotidate, n-C14:0)
   1-tetradecanoyl-sn-glycerol 3-phosphate + H2O → Glycerol 3-phosphate + H+ + tetradecanoate (n-C14:0)  (cytosol)
   Genes: g.207245.CDS.1974 or g.207245.CDS.1760 or g.207245.CDS.2045

90. Lysophospholipase L1 (2-acylglycerophosphotidate, n-C14:1)
   1-tetradec-7-enoyl-sn-glycerol 3-phosphate + H2O → Glycerol 3-phosphate + H+ + tetradecenoate (n-C14:1)  (cytosol)
   Genes: g.207245.CDS.1760 or g.207245.CDS.1974 or g.207245.CDS.2045

91. Lysophospholipase L1 (2-acylglycerophosphotidate, n-C16:0)
   1-hexadecanoyl-sn-glycerol 3-phosphate + H2O → Glycerol 3-phosphate + H+ + Hexadecanoate (n-C16:0)  (cytosol)
   Genes: g.207245.CDS.2045 or g.207245.CDS.1974 or g.207245.CDS.1760

92. Lysophospholipase L1 (2-acylglycerophosphotidate, n-C16:1)
   1-hexadec-9-enoyl-sn-glycerol 3-phosphate + H2O → Glycerol 3-phosphate + H+ + Hexadecenoate (n-C16:1)  (cytosol)
   Genes: g.207245.CDS.1760 or g.207245.CDS.1974 or g.207245.CDS.2045

93. Lysophospholipase L1 (2-acylglycerophosphotidate, n-C18:1)
   1-octadec-11-enoyl-sn-glycerol 3-phosphate + H2O → Glycerol 3-phosphate + H+ + octadecenoate (n-C18:1)  (cytosol)
   Genes: g.207245.CDS.1760 or g.207245.CDS.1974 or g.207245.CDS.2045

94. Lysophospholipase L1 (2-acylglycerophosphoethanolamine, n-C12:0)
   1-Acyl-sn-glycero-3-phosphoethanolamine (n-C12:0) + H2O → laurate + sn-Glycero-3-phosphoethanolamine + H+  (cytosol)
   Genes: g.207245.CDS.2045 or g.207245.CDS.1974 or g.207245.CDS.1760

95. Glycerophosphodiester phosphodiesterase (Glycerophosphoethanolamine), EC 3.1.4.2, 3.1.4.46
   sn-Glycero-3-phosphoethanolamine + H2O → Ethanolamine + Glycerol 3-phosphate + H+  (cytosol)
   Genes: g.207245.CDS.729 or g.207245.CDS.701 or g.207245.CDS.2150

96. Lysophospholipase L1 (2-acylglycerophosphoethanolamine, n-C14:0)
   1-Acyl-sn-glycero-3-phosphoethanolamine (n-C14:0) + H2O → sn-Glycero-3-phosphoethanolamine + H+ + tetradecanoate (n-C14:0)  (cytosol)
   Genes: g.207245.CDS.2045 or g.207245.CDS.1760 or g.207245.CDS.1974

97. Lysophospholipase L1 (2-acylglycerophosphoethanolamine, n-C14:1)
   1-Acyl-sn-glycero-3-phosphoethanolamine (n-C14:1) + H2O → sn-Glycero-3-phosphoethanolamine + H+ + tetradecenoate (n-C14:1)  (cytosol)
   Genes: g.207245.CDS.2045 or g.207245.CDS.1974 or g.207245.CDS.1760

98. Lysophospholipase L1 (2-acylglycerophosphoethanolamine, n-C16:0)
   1-Acyl-sn-glycero-3-phosphoethanolamine (n-C16:0) + H2O → sn-Glycero-3-phosphoethanolamine + H+ + Hexadecanoate (n-C16:0)  (cytosol)
   Genes: g.207245.CDS.2045 or g.207245.CDS.1974 or g.207245.CDS.1760

99. Lysophospholipase L1 (2-acylglycerophosphoethanolamine, n-C16:1)
   1-Acyl-sn-glycero-3-phosphoethanolamine (n-C16:1) + H2O → sn-Glycero-3-phosphoethanolamine + H+ + Hexadecenoate (n-C16:1)  (cytosol)
   Genes: g.207245.CDS.2045 or g.207245.CDS.1974 or g.207245.CDS.1760

100. Lysophospholipase L1 (2-acylglycerophosphoethanolamine, n-C18:0)
   1-Acyl-sn-glycero-3-phosphoethanolamine (n-C18:0) + H2O → sn-Glycero-3-phosphoethanolamine + H+ + octadecanoate (n-C18:0)  (cytosol)
   Genes: g.207245.CDS.1974 or g.207245.CDS.1760 or g.207245.CDS.2045

101. Lysophospholipase L1 (2-acylglycerophosphoethanolamine, n-C18:1)
   1-Acyl-sn-glycero-3-phosphoethanolamine (n-C18:1) + H2O → sn-Glycero-3-phosphoethanolamine + H+ + octadecenoate (n-C18:1)  (cytosol)
   Genes: g.207245.CDS.2045 or g.207245.CDS.1974 or g.207245.CDS.1760

102. Lysophospholipase L1 (2-acylglycerophosphoglycerol, n-C12:0)
   1-Acyl-sn-glycero-3-phosphoglycerol (n-C12:0) + H2O → laurate + Glycerophosphoglycerol + H+  (cytosol)
   Genes: g.207245.CDS.2045 or g.207245.CDS.1760 or g.207245.CDS.1974

103. Glycerophosphodiester phosphodiesterase (Glycerophosphoglycerol), EC 3.1.4.46
   Glycerophosphoglycerol + H2O → Glycerol 3-phosphate + Glycerol + H+  (cytosol)
   Genes: g.207245.CDS.701 or g.207245.CDS.2150 or g.207245.CDS.729

104. Lysophospholipase L1 (2-acylglycerophosphoglycerol, n-C14:0)
   1-Acyl-sn-glycero-3-phosphoglycerol (n-C14:0) + H2O → Glycerophosphoglycerol + H+ + tetradecanoate (n-C14:0)  (cytosol)
   Genes: g.207245.CDS.1760 or g.207245.CDS.1974 or g.207245.CDS.2045

105. Lysophospholipase L1 (2-acylglycerophosphoglycerol, n-C14:1)
   1-Acyl-sn-glycero-3-phosphoglycerol (n-C14:1) + H2O → Glycerophosphoglycerol + H+ + tetradecenoate (n-C14:1)  (cytosol)
   Genes: g.207245.CDS.2045 or g.207245.CDS.1760 or g.207245.CDS.1974

106. Lysophospholipase L1 (2-acylglycerophosphoglycerol, n-C16:0)
   1-Acyl-sn-glycero-3-phosphoglycerol (n-C16:0) + H2O → Glycerophosphoglycerol + H+ + Hexadecanoate (n-C16:0)  (cytosol)
   Genes: g.207245.CDS.2045 or g.207245.CDS.1974 or g.207245.CDS.1760

107. Lysophospholipase L1 (2-acylglycerophosphoglycerol, n-C16:1)
   1-Acyl-sn-glycero-3-phosphoglycerol (n-C16:1) + H2O → Glycerophosphoglycerol + H+ + Hexadecenoate (n-C16:1)  (cytosol)
   Genes: g.207245.CDS.2045 or g.207245.CDS.1974 or g.207245.CDS.1760

108. Lysophospholipase L1 (2-acylglycerophosphoglycerol, n-C18:0)
   1-Acyl-sn-glycero-3-phosphoglycerol (n-C18:0) + H2O → Glycerophosphoglycerol + H+ + octadecanoate (n-C18:0)  (cytosol)
   Genes: g.207245.CDS.1974 or g.207245.CDS.1760 or g.207245.CDS.2045

109. Lysophospholipase L1 (2-acylglycerophosphoglycerol, n-C18:1)
   1-Acyl-sn-glycero-3-phosphoglycerol (n-C18:1) + H2O → Glycerophosphoglycerol + H+ + octadecenoate (n-C18:1)  (cytosol)
   Genes: g.207245.CDS.2045 or g.207245.CDS.1974 or g.207245.CDS.1760

110. Lysophospholipase L2 (2-acylglycerophosphotidate, n-C12:0), EC 3.1.1.5
   2-dodecanoyl-sn-glycerol 3-phosphate + H2O → laurate + Glycerol 3-phosphate + 2 H+  (cytosol)
   Genes: g.207245.CDS.2045 or g.207245.CDS.1760 or g.207245.CDS.1974

111. Lysophospholipase L2 (2-acylglycerophosphotidate, n-C14:0), EC 3.1.1.5
   2-tetradecanoyl-sn-glycerol 3-phosphate + H2O → Glycerol 3-phosphate + 2 H+ + tetradecanoate (n-C14:0)  (cytosol)
   Genes: g.207245.CDS.1974 or g.207245.CDS.1760 or g.207245.CDS.2045

112. Lysophospholipase L2 (2-acylglycerophosphotidate, n-C14:1), EC 3.1.1.5
   2-tetradec-7-enoyl-sn-glycerol 3-phosphate + H2O → Glycerol 3-phosphate + 2 H+ + tetradecenoate (n-C14:1)  (cytosol)
   Genes: g.207245.CDS.2045 or g.207245.CDS.1974 or g.207245.CDS.1760

113. Lysophospholipase L2 (2-acylglycerophosphotidate, n-C16:0), EC 3.1.1.5
   2-hexadecanoyl-sn-glycerol 3-phosphate + H2O → Glycerol 3-phosphate + 2 H+ + Hexadecanoate (n-C16:0)  (cytosol)
   Genes: g.207245.CDS.2045 or g.207245.CDS.1974 or g.207245.CDS.1760

114. Lysophospholipase L2 (2-acylglycerophosphotidate, n-C16:1)
   2-hexadec-9-enoyl-sn-glycerol 3-phosphate + H2O → Glycerol 3-phosphate + 2 H+ + Hexadecenoate (n-C16:1)  (cytosol)
   Genes: g.207245.CDS.2045 or g.207245.CDS.1760 or g.207245.CDS.1974

115. Lysophospholipase L2 (2-acylglycerophosphotidate, n-C18:0), EC 3.1.1.5
   2-octadecanoyl-sn-glycerol 3-phosphate + H2O → Glycerol 3-phosphate + 2 H+ + octadecanoate (n-C18:0)  (cytosol)
   Genes: g.207245.CDS.2045 or g.207245.CDS.1760 or g.207245.CDS.1974

116. Lysophospholipase L2 (2-acylglycerophosphotidate, n-C18:1)
   2-octadec-11-enoyl-sn-glycerol 3-phosphate + H2O → Glycerol 3-phosphate + 2 H+ + octadecenoate (n-C18:1)  (cytosol)
   Genes: g.207245.CDS.2045 or g.207245.CDS.1760 or g.207245.CDS.1974

117. Lysophospholipase L2 (2-acylglycerophosphoethanolamine, n-C12:0)
   2-Acyl-sn-glycero-3-phosphoethanolamine (n-C12:0) + H2O → laurate + sn-Glycero-3-phosphoethanolamine + H+  (cytosol)
   Genes: g.207245.CDS.2045 or g.207245.CDS.1760 or g.207245.CDS.1974

118. Lysophospholipase L2 (2-acylglycerophosphoethanolamine, n-C14:0)
   2-Acyl-sn-glycero-3-phosphoethanolamine (n-C14:0) + H2O → sn-Glycero-3-phosphoethanolamine + H+ + tetradecanoate (n-C14:0)  (cytosol)
   Genes: g.207245.CDS.2045 or g.207245.CDS.1760 or g.207245.CDS.1974

119. Lysophospholipase L2 (2-acylglycerophosphoethanolamine, n-C14:1)
   2-Acyl-sn-glycero-3-phosphoethanolamine (n-C14:1) + H2O → sn-Glycero-3-phosphoethanolamine + H+ + tetradecenoate (n-C14:1)  (cytosol)
   Genes: g.207245.CDS.2045 or g.207245.CDS.1760 or g.207245.CDS.1974

120. Lysophospholipase L2 (2-acylglycerophosphoethanolamine, n-C16:0), EC 3.1.1.5
   2-Acyl-sn-glycero-3-phosphoethanolamine (n-C16:0) + H2O → sn-Glycero-3-phosphoethanolamine + H+ + Hexadecanoate (n-C16:0)  (cytosol)
   Genes: g.207245.CDS.2045 or g.207245.CDS.1974 or g.207245.CDS.1760

121. Lysophospholipase L2 (2-acylglycerophosphoethanolamine, n-C16:1)
   2-Acyl-sn-glycero-3-phosphoethanolamine (n-C16:1) + H2O → sn-Glycero-3-phosphoethanolamine + H+ + Hexadecenoate (n-C16:1)  (cytosol)
   Genes: g.207245.CDS.2045 or g.207245.CDS.1760 or g.207245.CDS.1974

122. Lysophospholipase L2 (2-acylglycerophosphoethanolamine, n-C18:0), EC 3.1.1.5
   2-Acyl-sn-glycero-3-phosphoethanolamine (n-C18:0) + H2O → sn-Glycero-3-phosphoethanolamine + H+ + octadecanoate (n-C18:0)  (cytosol)
   Genes: g.207245.CDS.2045 or g.207245.CDS.1760 or g.207245.CDS.1974

123. Lysophospholipase L2 (2-acylglycerophosphoethanolamine, n-C18:1)
   2-Acyl-sn-glycero-3-phosphoethanolamine (n-C18:1) + H2O → sn-Glycero-3-phosphoethanolamine + H+ + octadecenoate (n-C18:1)  (cytosol)
   Genes: g.207245.CDS.1974 or g.207245.CDS.1760 or g.207245.CDS.2045

124. Lysophospholipase L2 (2-acylglycerophosphoglycerol, n-C12:0)
   2-Acyl-sn-glycero-3-phosphoglycerol (n-C12:0) + H2O → laurate + Glycerophosphoglycerol + H+  (cytosol)
   Genes: g.207245.CDS.1974 or g.207245.CDS.1760 or g.207245.CDS.2045

125. Lysophospholipase L2 (2-acylglycerophosphoglycerol, n-C14:0)
   2-Acyl-sn-glycero-3-phosphoglycerol (n-C14:0) + H2O → Glycerophosphoglycerol + H+ + tetradecanoate (n-C14:0)  (cytosol)
   Genes: g.207245.CDS.2045 or g.207245.CDS.1974 or g.207245.CDS.1760

126. Lysophospholipase L2 (2-acylglycerophosphoglycerol, n-C14:1)
   2-Acyl-sn-glycero-3-phosphoglycerol (n-C14:1) + H2O → Glycerophosphoglycerol + H+ + tetradecenoate (n-C14:1)  (cytosol)
   Genes: g.207245.CDS.1760 or g.207245.CDS.1974 or g.207245.CDS.2045

127. Lysophospholipase L2 (2-acylglycerophosphoglycerol, n-C16:0)
   2-Acyl-sn-glycero-3-phosphoglycerol (n-C16:0) + H2O → Glycerophosphoglycerol + H+ + Hexadecanoate (n-C16:0)  (cytosol)
   Genes: g.207245.CDS.2045 or g.207245.CDS.1974 or g.207245.CDS.1760

128. Lysophospholipase L2 (2-acylglycerophosphoglycerol, n-C16:1)
   2-Acyl-sn-glycero-3-phosphoglycerol (n-C16:1) + H2O → Glycerophosphoglycerol + H+ + Hexadecenoate (n-C16:1)  (cytosol)
   Genes: g.207245.CDS.2045 or g.207245.CDS.1760 or g.207245.CDS.1974

129. Lysophospholipase L2 (2-acylglycerophosphoglycerol, n-C18:0)
   2-Acyl-sn-glycero-3-phosphoglycerol (n-C18:0) + H2O → Glycerophosphoglycerol + H+ + octadecanoate (n-C18:0)  (cytosol)
   Genes: g.207245.CDS.1974 or g.207245.CDS.1760 or g.207245.CDS.2045

130. Lysophospholipase L2 (2-acylglycerophosphoglycerol, n-C18:1)
   2-Acyl-sn-glycero-3-phosphoglycerol (n-C18:1) + H2O → Glycerophosphoglycerol + H+ + octadecenoate (n-C18:1)  (cytosol)
   Genes: g.207245.CDS.2045 or g.207245.CDS.1760 or g.207245.CDS.1974

131. Phosphoethanolamine Cytidyltransferase, EC 2.7.7.14
   CTP + O-phosphonatoethanaminium(1-) + H+ → CDP-ethanolamine(1-) + Diphosphate  (cytosol)
   Genes: g.207245.CDS.1312

Genes: g.207245.CDS.1338, g.207245.CDS.2736, g.207245.CDS.2679, g.207245.CDS.1210, g.207245.CDS.1121, g.207245.CDS.2590, g.207245.CDS.376, g.207245.CDS.1145, g.207245.CDS.2388, g.207245.CDS.876, g.207245.CDS.1468, g.207245.CDS.1783, g.207245.CDS.512, g.207245.CDS.1197, g.207245.CDS.1812, g.207245.CDS.1651, g.207245.CDS.2150, g.207245.CDS.701, g.207245.CDS.729, g.207245.CDS.1974, g.207245.CDS.1760, g.207245.CDS.2045, g.207245.CDS.1312, g.207245.CDS.1299, g.207245.CDS.31